One subsystem of sth (karynalysenko/systems_biology), a genome-scale metabolic model of an organism or community that the file does not name: 3 reactions and 4 genes.
The model file names no subsystems; reactions are grouped by the subsystem or pathway that their identifiers have in BiGG, VMH, KEGG or MetaCyc, so a group may be only a fragment of its pathway.

reaction | equation | compartment | EC | gene rule | PMID
dihydoorotic acid dehydrogenase  (NAD) | S Dihydroorotate + Nicotinamide adenine dinucleotide <-> H + Nicotinamide adenine dinucleotide reduced + Orotate | cytoplasm | - | CH8_1026 and CH8_1027 | -
adenylate kinase (Inorganic triphosphate) | AMP + Inorganic triphosphate <-> ADP + Diphosphate | cytoplasm | 2.7.4.3 | CH8_2056 | -
CMP deaminase | CMP + H2O + H <-> Ammoniu + UMP | cytoplasm | 3.5.4.12 | CH8_1837 | -

Genes: CH8_1026, CH8_1027, CH8_2056, CH8_1837

Subsystem: Nucleotide Metabolism